Transport, mitochondrial in Saccharomyces cerevisiae
Subsystem of Lahtvee2016 - Automatically generated model for S. cerevisiae - etoh40_3 (BioModels MODEL1511100005), a genome-scale metabolic model of Saccharomyces cerevisiae. It holds 45 reactions.

- ADP [cytosol] + ATP [mitochondria] + phosphate [cytosol] + H(+) [cytosol] + H2O [mitochondria] => ADP [mitochondria] + ATP [cytosol] + phosphate [mitochondria] + H(+) [mitochondria] + H2O [cytosol]. ADP,ATP carrier protein 1, no gene assigned.
- L-glutamate [cytosol] + H(+) [cytosol] <=> L-glutamate [mitochondria] + H(+) [mitochondria]. Mitochondrial aspartate-glutamate transporter AGC1, no gene assigned.
- L-aspartate [cytosol] + H(+) [cytosol] <=> L-aspartate [mitochondria] + H(+) [mitochondria]. Mitochondrial aspartate-glutamate transporter AGC1, no gene assigned.
- carnitinium [mitochondria] + O-acetylcarnitine [cytosol] => carnitinium [cytosol] + O-acetylcarnitine [mitochondria]. Mitochondrial carnitine carrier, no gene assigned.
- malate [cytosol] + phosphate [mitochondria] <=> malate [mitochondria] + phosphate [cytosol]. Mitochondrial dicarboxylate transporter, no gene assigned.
- malate [cytosol] + citrate [mitochondria] <=> malate [mitochondria] + citrate [cytosol]. Tricarboxylate transport protein, no gene assigned.
- succinate [mitochondria] + malate [cytosol] <=> succinate [cytosol] + malate [mitochondria]. Mitochondrial dicarboxylate transporter, no gene assigned.
- succinate [cytosol] + phosphate [mitochondria] <=> succinate [mitochondria] + phosphate [cytosol]. Mitochondrial dicarboxylate transporter, no gene assigned.
- fumarate [mitochondria] + succinate [cytosol] => fumarate [cytosol] + succinate [mitochondria]. Succinate/fumarate mitochondrial transporter, no gene assigned.
- FADH2 [mitochondria] + fumarate [cytosol] => FAD [mitochondria] + succinate [cytosol]. Fumarate reductase (EC 1.3.1.6), no gene assigned.
- isocitrate [mitochondria] + citrate [cytosol] <=> isocitrate [cytosol] + citrate [mitochondria]. Tricarboxylate transport protein, no gene assigned.
- phosphate [cytosol] + H(+) [cytosol] <=> phosphate [mitochondria] + H(+) [mitochondria]. Mitochondrial phosphate carrier protein, no gene assigned.
- oxaloacetate [cytosol] + H(+) [cytosol] => oxaloacetate [mitochondria] + H(+) [mitochondria]. Mitochondrial oxaloacetate transport protein, no gene assigned.
- L-ornithine [cytosol] + H(+) [mitochondria] <=> L-ornithine [mitochondria] + H(+) [cytosol]. Mitochondrial ornithine carrier protein, no gene assigned.
- O2 [cytosol] <=> O2 [mitochondria]. Transport of O2, mitochondrial, no gene assigned.
- CO2 [cytosol] <=> CO2 [mitochondria]. Transport of CO2, mitochondrial, no gene assigned.
- ethanol [cytosol] <=> ethanol [mitochondria]. Transport of ethanol, mitochondrial, no gene assigned.
- NH3 [cytosol] <=> NH3 [mitochondria]. Transport of NH3, mitochondrial, no gene assigned.
- tetrahydrofolate [mitochondria] <=> tetrahydrofolate [cytosol]. Transport of tetrahydrofolate, mitochondrial, no gene assigned.
- 5,10-methylenetetrahydrofolate [mitochondria] <=> 5,10-methylenetetrahydrofolate [cytosol]. Transport of 5,10-methylenetetrahydrofolate, mitochondrial, no gene assigned.
- L-serine [mitochondria] <=> L-serine [cytosol]. Transport of L-serine, mitochondrial, no gene assigned.
- glycine [mitochondria] <=> glycine [cytosol]. Transport of glycine, mitochondrial, no gene assigned.
- L-proline [mitochondria] <=> L-proline [cytosol]. Transport of L-proline, mitochondrial, no gene assigned.
- acetate [mitochondria] <=> acetate [cytosol]. Transport of acetate, mitochondrial, no gene assigned.
- O-acetylcarnitine [cytosol] => O-acetylcarnitine [mitochondria]. Transport of O-acetylcarnitine, mitochondrial, no gene assigned.
- carnitinium [mitochondria] => carnitinium [cytosol]. Transport of carnitine, mitochondrial, no gene assigned.
- L-threonine [mitochondria] <=> L-threonine [cytosol]. Transport of L-threonine, mitochondrial, no gene assigned.
- 2-oxoadipate [mitochondria] => 2-oxoadipate [cytosol]. Transport of 2-oxoadipate, mitochondrial, no gene assigned.
- 2-isopropylmalate [cytosol] <=> 2-isopropylmalate [mitochondria]. Transport of 2-isopropylmalate, mitochondrial, no gene assigned.
- (R)-lactate [cytosol] + H(+) [cytosol] <=> (R)-lactate [mitochondria] + H(+) [mitochondria]. Transport of (R)-lactate, mitochondrial, no gene assigned.
- pyruvate [cytosol] + H(+) [cytosol] <=> pyruvate [mitochondria] + H(+) [mitochondria]. Transport of pyruvate, mitochondrial, no gene assigned.
- (R)-3-methyl-2-oxobutanoate [cytosol] <=> (R)-3-methyl-2-oxobutanoate [mitochondria]. Transport of (R)-2-oxoisovalerate, mitochondrial, no gene assigned.
- (R)-3-methyl-2-oxobutanoate [cytosol] <=> (R)-3-methyl-2-oxobutanoate [mitochondria]. Transport of 3-methyl-2-oxobutanoate, mitochondrial, no gene assigned.
- 3-methyl-2-oxopentanoate [cytosol] <=> 3-methyl-2-oxopentanoate [mitochondria]. Transport of 3-methyl-2-oxopentanoate, mitochondrial, no gene assigned.
- dihydrofolate [cytosol] <=> dihydrofolate [mitochondria]. Transport of dihydrofolate, mitochondrial, no gene assigned.
- acetyl-[acp] [cytosol] <=> acetyl-[acp] [mitochondria]. Acyl-[acyl-carrier-protein] transporter, mitochondrial, no gene assigned.
- butyryl-[acp] [cytosol] <=> butyryl-[acp] [mitochondria]. Acyl-[acyl-carrier-protein] transporter, mitochondrial, no gene assigned.
- hexanoyl-[acp] [cytosol] <=> hexanoyl-[acp] [mitochondria]. Acyl-[acyl-carrier-protein] transporter, mitochondrial, no gene assigned.
- octanoyl-[acp] [cytosol] <=> octanoyl-[acp] [mitochondria]. Acyl-[acyl-carrier-protein] transporter, mitochondrial, no gene assigned.
- decanoyl-[acp] [cytosol] <=> decanoyl-[acp] [mitochondria]. Acyl-[acyl-carrier-protein] transporter, mitochondrial, no gene assigned.
- dodecanoyl-[acp] [cytosol] <=> dodecanoyl-[acp] [mitochondria]. Acyl-[acyl-carrier-protein] transporter, mitochondrial, no gene assigned.
- tetradecanoyl-[acp] [cytosol] <=> tetradecanoyl-[acp] [mitochondria]. Acyl-[acyl-carrier-protein] transporter, mitochondrial, no gene assigned.
- hexadecanoyl-[acp] [cytosol] <=> hexadecanoyl-[acp] [mitochondria]. Acyl-[acyl-carrier-protein] transporter, mitochondrial, no gene assigned.
- stearoyl-[acp] [mitochondria] <=> stearoyl-[acp] [cytosol]. Acyl-[acyl-carrier-protein] transporter, mitochondrial, no gene assigned.
- H2O [mitochondria] <=> H2O [cytosol]. Transport of H2O, mitochondrial, no gene assigned.